Cell Envelope Biosynthesis in an organism or community that the file does not name
Subsystem of GCF_027691005.1 (pascalaldo/bigg_models_data), a genome-scale metabolic model of an organism or community that the file does not name. It holds 18 reactions and 21 genes.
The model file names no subsystems; reactions are grouped by the subsystem or pathway that their identifiers have in BiGG, VMH, KEGG or MetaCyc, so a group may be only a fragment of its pathway.

1. D-alanine-D-alanine ligase (reversible) (ALAALAr), EC 6.3.2.4
   2 D-Alanine + ATP <-> ADP + D-Alanyl-D-alanine + H+ + Phosphate  (cytosol)
   Genes: CLOINNGCF_027691005_01640 or CLOINNGCF_027691005_13740

2. UDP-N-acetylmuramoyl-L-alanyl-D-glutamyl-meso-2,6-diaminopimeloyl-D-alanyl-D-alanine synthetase (UGMDDS), EC 6.3.2.10
   D-Alanyl-D-alanine + ATP + UDP-N-acetylmuramoyl-L-alanyl-D-gamma-glutamyl-meso-2,6-diaminopimelate -> ADP + H+ + Phosphate + UDP-N-acetylmuramoyl-L-alanyl-D-glutamyl-meso-2,6-diaminopimeloyl-D-alanyl-D-alanine  (cytosol)
   Genes: CLOINNGCF_027691005_10885 or CLOINNGCF_027691005_13745

3. Phospho-N-acetylmuramoyl-pentapeptide-transferase (meso-2,6-diaminopimelate) (PAPPT3), EC 2.7.8.13
   Undecaprenyl phosphate + UDP-N-acetylmuramoyl-L-alanyl-D-glutamyl-meso-2,6-diaminopimeloyl-D-alanyl-D-alanine -> Undecaprenyl-diphospho-N-acetylmuramoyl-L-alanyl-D-glutamyl-meso-2,6-diaminopimeloyl-D-alanyl-D-alanine + UMP  (cytosol)
   Genes: CLOINNGCF_027691005_12000

4. UDP-N-acetylglucosamine-N-acetylmuramyl-(pentapeptide)pyrophosphoryl-undecaprenol N-acetylglucosamine transferase (UAGPT3), EC 2.4.1.227
   UDP-N-acetyl-D-glucosamine + Undecaprenyl-diphospho-N-acetylmuramoyl-L-alanyl-D-glutamyl-meso-2,6-diaminopimeloyl-D-alanyl-D-alanine -> H+ + Undecaprenyl-diphospho-N-acetylmuramoyl-(N-acetylglucosamine)-L-ala-D-glu-meso-2,6-diaminopimeloyl-D-ala-D-ala + UDP  (cytosol)
   Genes: CLOINNGCF_027691005_11400

5. Fatty-acid-CoA thioesterase (tetradecanoate) (FACOAE140), EC 3.1.2.2
   H2O + Tetradecanoyl-CoA (n-C14:0CoA) -> Coenzyme A + H+ + Tetradecanoate (n-C14:0)  (cytosol)

6. Glucosamine-1-phosphate N-acetyltransferase (G1PACT), EC 2.3.1.157, 2.3.1.4
   Acetyl-CoA + D-Glucosamine 1-phosphate -> N-Acetyl-D-glucosamine 1-phosphate + Coenzyme A + H+  (cytosol)
   Genes: CLOINNGCF_027691005_06775 or CLOINNGCF_027691005_10570

7. UDP-N-acetylglucosamine diphosphorylase (UAGDP), EC 2.7.7.23
   N-Acetyl-D-glucosamine 1-phosphate + H+ + UTP -> Diphosphate + UDP-N-acetyl-D-glucosamine  (cytosol)
   Genes: CLOINNGCF_027691005_06775 or CLOINNGCF_027691005_10570

8. UDP-N-acetylglucosamine 1-carboxyvinyltransferase (UAGCVT), EC 2.5.1.7
   Phosphoenolpyruvate + UDP-N-acetyl-D-glucosamine -> Phosphate + UDP-N-acetyl-3-O-(1-carboxyvinyl)-D-glucosamine  (cytosol)
   Genes: CLOINNGCF_027691005_15390

9. UDP-N-acetylenolpyruvoylglucosamine reductase (UAPGR), EC 1.3.1.98
   H+ + Nicotinamide adenine dinucleotide phosphate - reduced + UDP-N-acetyl-3-O-(1-carboxyvinyl)-D-glucosamine -> Nicotinamide adenine dinucleotide phosphate + UDP-N-acetylmuramate  (cytosol)
   Genes: CLOINNGCF_027691005_01845 or CLOINNGCF_027691005_11395

10. UDP-N-acetylmuramoyl-L-alanine synthetase (UAMAS), EC 6.3.2.8
   L-Alanine + ATP + UDP-N-acetylmuramate -> ADP + H+ + Phosphate + UDP-N-acetylmuramoyl-L-alanine  (cytosol)
   Genes: CLOINNGCF_027691005_16300

11. UDP-N-acetylmuramoyl-L-alanyl-D-glutamate synthetase (UAMAGS), EC 6.3.2.9
   ATP + D-Glutamate + UDP-N-acetylmuramoyl-L-alanine -> ADP + H+ + Phosphate + UDP-N-acetylmuramoyl-L-alanyl-D-glutamate  (cytosol)
   Genes: CLOINNGCF_027691005_11995

12. UDP-N-acetylmuramoyl-L-alanyl-D-glutamyl-meso-2,6-diaminopimelate synthetase (UAAGDS), EC 6.3.2.13
   Meso-2,6-Diaminoheptanedioate + ATP + UDP-N-acetylmuramoyl-L-alanyl-D-glutamate -> ADP + H+ + Phosphate + UDP-N-acetylmuramoyl-L-alanyl-D-gamma-glutamyl-meso-2,6-diaminopimelate  (cytosol)
   Genes: CLOINNGCF_027691005_02125

13. UTP-glucose-1-phosphate uridylyltransferase (irreversible) (GALUi), EC 2.7.7.64, 2.7.7.9
   D-Glucose 1-phosphate + H+ + UTP -> Diphosphate + UDPglucose  (cytosol)
   Genes: CLOINNGCF_027691005_10570

14. Glutamine-fructose-6-phosphate transaminase (GF6PTA), EC 2.6.1.16
   D-Fructose 6-phosphate + L-Glutamine -> D-Glucosamine 6-phosphate + L-Glutamate  (cytosol)
   Genes: CLOINNGCF_027691005_00245 or CLOINNGCF_027691005_03425 or CLOINNGCF_027691005_15720

15. Phosphoglucosamine mutase (PGAMT), EC 5.4.2.10
   D-Glucosamine 1-phosphate <-> D-Glucosamine 6-phosphate  (cytosol)
   Genes: CLOINNGCF_027691005_17660

16. Glutamate racemase (GLUR), EC 5.1.1.3
   D-Glutamate <-> L-Glutamate  (cytosol)
   Genes: CLOINNGCF_027691005_09880

17. Myo-inositol 1-phosphatase (MI1PP), EC 3.1.3.25
   H2O + 1D-myo-Inositol 1-phosphate -> Myo-Inositol + Phosphate  (cytosol)
   Genes: CLOINNGCF_027691005_11610

18. Undecaprenyl-diphosphatase (UDCPDP)
   H2O + Undecaprenyl diphosphate -> H+ + Phosphate + Undecaprenyl phosphate  (cytosol)
   Genes: CLOINNGCF_027691005_18130